Porphyrin and chlorophyll metabolism in Campylobacter jejuni subsp. jejuni
Subsystem of Campylobacter jejuni subsp. jejuni 84-25 (ModelSEED/ProjectNotebooks), a genome-scale metabolic model of Campylobacter jejuni subsp. jejuni. It holds 10 reactions and 9 genes.
The model file names no subsystems; reactions are grouped by the subsystem or pathway that their identifiers have in BiGG, VMH, KEGG or MetaCyc, so a group may be only a fragment of its pathway.

1. (S)-4-Amino-5-oxopentanoate 4,5-aminomutase, EC 5.4.3.8
   5-Aminolevulinate ⇌ L-Glutamate1-semialdehyde  (cytosol)
   Genes: peg_498

2. L-glutamate-semialdehyde: NADP+, EC 1.2.1.70
   L-Glutamyl-tRNA-Glu + NADPH + H+ ⇌ tRNA-Glu + NADP + L-Glutamate1-semialdehyde  (cytosol)
   Genes: peg_1639

3. L-Glutamate:tRNA(Glu) ligase (AMP-forming), EC 6.1.1.17, 6.1.1.24
   tRNA-Glu + ATP + L-Glutamate + H+ → AMP + L-Glutamyl-tRNA-Glu + PPi  (cytosol)
   Genes: peg_1056

4. 5-Aminolevulinate hydro-lyase(adding 5-aminolevulinate and, EC 4.2.1.24
   2 5-Aminolevulinate → Porphobilinogen + H+ + 2 H2O  (cytosol)
   Genes: peg_1399

5. Porphobilinogen ammonia-lyase (polymerizing), EC 2.5.1.61, 4.3.1.8
   4 Porphobilinogen + H2O → Hydroxymethylbilane + 4 NH3  (cytosol)
   Genes: peg_1636

6. Hydroxymethylbilane hydro-lyase(cyclizing), EC 4.2.1.75
   Hydroxymethylbilane ⇌ UroporphyrinogenIII + H2O  (cytosol)
   Genes: peg_1314

7. Uroporphyrinogen-III carboxy-lyase, EC 4.1.1.37
   UroporphyrinogenIII + 4 H+ ⇌ 4 CO2 + CoproporphyrinogenIII  (cytosol)
   Genes: peg_1153

8. coproporphyrinogen-III:S-adenosyl-L-methionine, EC 1.3.98.3, 1.3.99.22
   2 S-Adenosyl-L-methionine + CoproporphyrinogenIII ⇌ 2 L-Methionine + 2 CO2 + 2 5'-Deoxyadenosine + ProtoporphyrinogenIX  (cytosol)
   Genes: peg_1402

9. Protoporphyrin ferro-lyase, EC 4.99.1.1
   Fe2+ + Protoporphyrin ⇌ Heme + 2 H+  (cytosol)
   Genes: peg_1677

10. Uroporphyrinogen I carboxy-lyase, EC 4.1.1.37
   UroporphyrinogenI + 4 H+ ⇌ 4 CO2 + CoproporphyrinogenI  (cytosol)
   Genes: peg_1153